P. pastoris model iMT1026 v3 (edkerk/pcSecYeastSpecies): Glycolysis/Gluconeogenesis
Organism: Komagataella phaffii GS115
23 reactions and 22 genes.

- 2-Amino-4-hydroxy-6-hydroxymethyl-7,8-dihydropteridine + 4-Aminobenzoate -> H2O + Dihydropteroate in the mitochondrion. dihydropteroate synthase, mitochondrial (EC 2.5.1.15), encoded by PAS_chr2-2_0302.
- 6 Oxygen + 6 H2O + 6 CoA + 6 NAD+ + NADPH + Tetradecenoyl-CoA -> 6 H2O2 + 7 Acetyl-CoA + 5 H+ + 6 NADH + NADP in the peroxisome. fatty acid oxidation, encoded by PAS_chr1-4_0538 or PAS_chr1-4_0663 or PAS_chr3_0975 or PAS_chr2-2_0267 or PAS_chr2-1_0776.
- 5 Oxygen + 6 H2O + 6 CoA + 6 NAD+ + Tetradecenoyl-CoA -> 5 H2O2 + 7 Acetyl-CoA + 6 H+ + 6 NADH in the peroxisome. Fatty acid oxidation, encoded by PAS_chr1-4_0538 or PAS_chr1-4_0663 or PAS_chr2-2_0267 or PAS_chr2-1_0776.
- H+ [extracellular] + D-Fructose [extracellular] -> H+ [cytoplasm] + D-Fructose [cytoplasm]. D-fructose transport in via proton symport, encoded by PAS_chr1-4_0570.
- Glycolaldehyde [cytoplasm] <-> Glycolaldehyde [mitochondrion]. glycoaldehyde mitochondrial transport, no gene assigned.
- (R)-Pantoate [cytoplasm] <-> (R)-Pantoate [mitochondrion]. pantothenate mitochondrial transport, no gene assigned.
- Phosphatidate, yeast-specific [cytoplasm] <-> Phosphatidate, yeast-specific [mitochondrion]. phosphatidate reversible transport, mitochondrial, yeast-specific, no gene assigned.
- ATP + Tetrahydrofolate + Formate -> Phosphate + ADP + 10-Formyltetrahydrofolate in the mitochondrion. formate-tetrahydrofolate ligase, mitochondrial irreversible (EC 6.3.4.3), encoded by PAS_chr1-4_0632.
- 5 H+ + Thiamine diphosphate + 2-Oxoglutarate -> CO2 + 3-Carboxy-1-hydroxypropyl-ThPP in the mitochondrion. 2-Oxogluterate dehydrogenase (EC 1.2.4.2), encoded by PAS_chr2-1_0089.
- 2-Dehydro-3-deoxy-D-arabino-heptonate 7-phosphate -> Phosphate + 3-Dehydroquinate in the cytoplasm. 3-dehydroquinate synthase (EC 4.2.3.4), encoded by PAS_chr3_0506.
- (S)-3-Hydroxyhexadecanoyl-CoA <-> H2O + trans-Hexadec-2-enoyl-CoA in the peroxisome. 3-hydroxyacyl-CoA dehydratase (3-hydroxyhexadecanoyl-CoA), peroxisomal (EC 4.2.1.17), encoded by PAS_chr2-1_0776 or PAS_chr4_0338.
- (S)-3-Hydroxyoctadecanoyl-CoA <-> H2O + trans-Octadec-2-enoyl-CoA in the peroxisome. 3-hydroxyacyl-CoA dehydratase (3-hydroxyoctadecanoyl-CoA), peroxisomal (EC 4.2.1.17), encoded by PAS_chr2-1_0776 or PAS_chr4_0338.
- Fe2+ + Protoporphyrin -> 2 H+ + Protoheme in the mitochondrion. Ferrochelatase, mitochondrial (EC 4.99.1.1), encoded by PAS_chr3_0264.
- H2O2 + 2 Reduced glutathione -> 2 H2O + Oxidized glutathione in the mitochondrion. glutathione peroxidase, mitochondria (EC 1.11.1.19), encoded by PAS_chr1-4_0207 or PAS_chr2-2_0382.
- ATP + Glycine + gamma-L-Glutamyl-L-cysteine -> H+ + Phosphate + ADP + Reduced glutathione in the cytoplasm. glutathione synthetase (EC 6.3.2.3), encoded by PAS_chr1-4_0496.
- 3 H2O + GTP -> Diphosphate + 2 H+ + Formate + 2,5-Diamino-6-hydroxy-4-(5'-phosphoribosylamino)-pyrimidine in the cytoplasm. GTP cyclohydrolase II (EC 3.5.4.25), encoded by PAS_chr2-1_0736.
- H+ + ATP + Nicotinate D-ribonucleotide -> Diphosphate + Deamino-NAD+ in the cytoplasm. nicotinate-nucleotide adenylyltransferase (EC 2.7.7.1), encoded by PAS_chr1-4_0181.
- H2O + CMP -> Phosphate + Cytidine in the cytoplasm. 5'-nucleotidase (CMP) (EC 3.1.3.5), encoded by PAS_chr1-3_0130.
- Oxygen [cytoplasm] <-> Oxygen [mitochondrion]. O2 transport (diffusion), no gene assigned.
- H+ [cytoplasm] + Oxaloacetate [cytoplasm] -> H+ [mitochondrion] + Oxaloacetate [mitochondrion]. oxaloacetate transport, mitochondrial, encoded by PAS_chr1-1_0081.
- octadecenoate [extracellular] <-> octadecenoate [cytoplasm]. Octadecenoate (n-C18:1) transport in via uniport, no gene assigned.
- ATP + 2-(Formamido)-N1-(5-phospho-D-ribosyl)acetamidine -> Phosphate + ADP + 5-amino-1-(5-phospho-D-ribosyl)imidazole in the cytoplasm. phosphoribosylaminoimidazole synthase (EC 6.3.3.1), encoded by PAS_chr2-1_0121 or PAS_chr3_0770.
- Succinate + FAD <-> Fumarate + FADH2 in the mitochondrion. succinate dehydrogenase (EC 1.3.99.1), encoded by PAS_chr3_0225.